Porphyrin metabolism in Homo sapiens
Subsystem of blankName (saracardoso/Metabolic_Models), a genome-scale metabolic model of Homo sapiens. It holds 18 reactions and 18 genes.

reaction | equation | compartment | EC | gene rule | PMID
MAR04657 | 2-amino-3-oxoadipate + H+ -> 5-aminolevulinate + CO2 | mitochondria | 2.3.1.37 | ALAS1 or ALAS2 or CPNE7 | 7592562 Closed in the default model.
MAR04744 | 2 5-aminolevulinate -> H+ + 2 H2O + porphobilinogen | cytosol | 4.2.1.24 | ALAD | 15144063, 2394940
MAR04746 | H2O + 4 porphobilinogen -> 4 H+ + hydroxymethylbilane + 4 NH3 | cytosol | 2.5.1.61 | HMBS | 1418238
MAR04748 | hydroxymethylbilane -> H2O + uroporphyrinogen III | cytosol | 4.2.1.75 | UROS | 3138984, 6466301, 7092213
MAR04750 | 4 H+ + uroporphyrinogen III -> 4 CO2 + coproporphyrinogen III | cytosol | 4.1.1.37 | UROD | -
MAR04752 | coproporphyrinogen III + 2 H+ + O2 -> 2 CO2 + 2 H2O + protoporphyrinogen IX | cytosol | 1.3.3.3 | CPOX | 11248690, 16176984, 16239244
MAR04757 | 3 O2 + protoporphyrinogen IX -> 3 H2O2 + protoporphyrin | cytosol | 1.3.3.4 | PPOX | -
MAR04770 | coproporphyrin III + 6 H+ <-> coproporphyrinogen III | cytosol | - | - | 11281297
MAR04769 | 6 H+ + uroporphyrin I <-> uroporphyrinogen III | cytosol | - | - | 11281297
MAR04771 | H2O + uroporphyrinogen I <-> hydroxymethylbilane | cytosol | - | - | -
MAR04755 | 3 O2 + protoporphyrinogen IX -> 3 H2O2 + protoporphyrin | mitochondria | 1.3.3.4 | PPOX | 14535846, 16621625, 9578577
MAR04758 | Fe2+ [mitochondria] + protoporphyrin [mitochondria] -> 2 H+ [cytosol] + heme [mitochondria] | several | 4.99.1.1 | FECH | 11175906, 11215517, 11853551, 11947230, 1624416, 182145, 2310748, 3196293, 3702737, 406931, 6425295, 7309736, 8818224, 9712849, 9808757
MAR04764 | biliverdin + H+ + NADH -> bilirubin + NAD+ | cytosol | 1.3.1.24 | BLVRB or BLVRA | -
MAR04772 | 4 H+ + uroporphyrinogen I -> 4 CO2 + coproporphyrinogen I | cytosol | 4.1.1.37 | UROD | 17360334
MAR04773 | coproporphyrin I + 6 H+ <-> coproporphyrinogen I | cytosol | - | - | 11281297
MAR08634 | biliverdin + H+ + NADPH -> bilirubin + NADP+ | cytosol | 1.5.1.30, 1.3.1.24 | BLVRB or BLVRA | -
MAR03991 | 4 Fe2+ + 4 H+ + O2 -> 4 Fe3+ + 2 H2O | extracellular | 1.16.3.1 | CP or HPS3 or FXN or FTH1 or FTMT | 16405854, 2154449, 9162052, 9722559
MAR06395 | ascorbate + 2 Fe3+ -> dehydroascorbic acid + 2 Fe2+ + 2 H+ | extracellular | 1.-.-.- | CYBRD1 | - Closed in the default model.

Genes: CP, HPS3, FXN, FTH1, FTMT, ALAS1, ALAS2, CPNE7, ALAD, HMBS, UROS, UROD, CPOX, PPOX, FECH, BLVRB, BLVRA, CYBRD1